One subsystem of Enterobacter-Hormaechei (paromita98/RECONSTRUCTION-OF-GENOME-SCALE-METABOLIC-MODEL), a genome-scale metabolic model of Enterobacter hormaechei: 7 reactions and 6 genes.

reaction | equation | compartment | EC | gene rule | PMID
hydrogen-carbonate:L-glutamine amido-ligase (ADP-forming, carbamate-phosphorylating) | H2O + 2 ATP + L-Glutamine + H2CO3 => Phosphate + 2 H+ + 2 ADP + L-Glutamate + Carbamoylphosphate | cytosol | 6.3.5.5, 2.7.2.9 | NZ_CP035385_1_665703_666848 and NZ_CP035385_1_666870_670085 | -
Carbamoyl-phosphate:L-aspartate carbamoyltransferase | Carbamoylphosphate + L-Aspartate <=> Phosphate + H+ + N-Carbamoyl-L-aspartate | cytosol | 2.1.3.2 | NZ_CP035385_1_516573_515650 | -
(S)-Dihydroorotate amidohydrolase | H2O + S-Dihydroorotate <=> H+ + N-Carbamoyl-L-aspartate | cytosol | 3.5.2.3 | NZ_CP035385_1_1682437_1681406 | -
Orotidine-5'-phosphate:diphosphate phospho-alpha-D-ribosyl-transferase | PRPP + Orotate => PPi + H+ + Orotidylic acid | cytosol | 2.4.2.10 | NZ_CP035385_1_127173_127811 | -
orotidine-5'-phosphate carboxy-lyase (UMP-forming) | H+ + Orotidylic acid => CO2 + UMP | cytosol | 4.1.1.23 | NZ_CP035385_1_2606112_2605423 | -
rxn07456 | NH3 + 2 ATP + H2CO3 => Phosphate + 2 H+ + 2 ADP + Carbamoylphosphate | cytosol | 6.3.5.5, 2.7.2.9 | NZ_CP035385_1_665703_666848 and NZ_CP035385_1_666870_670085 | -
5-fluorouridine monophosphate:diphosphate phospho-alpha-D-ribosyl-transferase | PRPP + 5-FU => PPi + 5-Fluorouridine monophosphate | cytosol | 2.4.2.10 | NZ_CP035385_1_127173_127811 | -

Genes: NZ_CP035385_1_665703_666848, NZ_CP035385_1_666870_670085, NZ_CP035385_1_2606112_2605423, NZ_CP035385_1_516573_515650, NZ_CP035385_1_127173_127811, NZ_CP035385_1_1682437_1681406

Subsystem: UMP biosynthesis III